Cardiolipin Biosynthesis CL(16:0/20:4(5Z,8Z,11Z,14Z)/20:4(5Z,8Z,11Z,14Z)/22:5(7Z,10Z,13Z,16Z,19Z)) (SMP0092803, PW093824)

Organism: Rattus norvegicus
Category: Metabolic

Description
Cardiolipin (CL) is an important component of the inner mitochondrial membrane where it constitutes about 20% of the total lipid composition. It is essential for the optimal function of numerous enzymes that are involved in mitochondrial energy metabolism (Wikipedia). Cardiolipin biosynthesis occurs mainly in the mitochondria, but there also exists an alternative synthesis route for CDP-diacylglycerol that takes place in the endoplasmic reticulum. This second route may supplement this pathway. All membrane-localized enzymes are coloured dark green in the image. First, dihydroxyacetone phosphate (or glycerone phosphate) from glycolysis is used by the cytosolic enzyme glycerol-3-phosphate dehydrogenase [NAD(+)] to synthesize sn-glycerol 3-phosphate. Second, the mitochondrial outer membrane enzyme glycerol-3-phosphate acyltransferase esterifies an acyl-group to the sn-1 position of sn-glycerol 3-phosphate to form 1-acyl-sn-glycerol 3-phosphate (lysophosphatidic acid or LPA). Third, the enzyme 1-acyl-sn-glycerol-3-phosphate acyltransferase converts LPA into phosphatidic acid (PA or 1,2-diacyl-sn-glycerol 3-phosphate) by esterifying an acyl-group to the sn-2 position of the glycerol backbone. PA is then transferred to the inner mitochondrial membrane to continue cardiolipin synthesis. Fourth, magnesium-dependent phosphatidate cytidylyltransferase catalyzes the conversion of PA into CDP-diacylglycerol. Fifth, CDP-diacylglycerol--glycerol-3-phosphate 3-phosphatidyltransferase synthesizes phosphatidylglycerophosphate (PGP). Sixth, phosphatidylglycerophosphatase and protein-tyrosine phosphatase dephosphorylates PGP to form phosphatidylglycerol (PG). Last, cardiolipin synthase catalyzes the synthesis of cardiolipin by transferring a phosphatidyl group from a second CDP-diacylglycerol to PG. It requires a divalent metal cation cofactor.

Proteins
Phosphatidate cytidylyltransferase (Cds2, G3V8W2); Phosphatidylglycerophosphatase and protein-tyrosine phosphatase 1 (Ptpmt1, G3V7B6); CDP-diacylglycerol--glycerol-3-phosphate 3-phosphatidyltransferase (Pgs1, D4A5W8); Cardiolipin synthase (CMP-forming) (Crls1, Q5U2V5); Glycerol-3-phosphate dehydrogenase [NAD(+)] (Gpd1l, D3ZAP9); Glycerol-3-phosphate acyltransferase 2, mitochondrial (Gpat2, D3ZI76); 1-acylglycerol-3-phosphate O-acyltransferase 1

Metabolites
Arachidonyl-CoA; CDP-DG(16:0/20:4(5Z,8Z,11Z,14Z)); CDP-DG(20:4(5Z,8Z,11Z,14Z)/22:5(7Z,10Z,13Z,16Z,19Z)); CL(16:0/20:4(5Z,8Z,11Z,14Z)/20:4(5Z,8Z,11Z,14Z)/22:5(7Z,10Z,13Z,16Z,19Z)); Coenzyme A; Cytidine monophosphate; Cytidine triphosphate; Dihydroxyacetone phosphate; Glycerol 3-phosphate; Hydrogen Ion; LPA(16:0/0:0); NAD; NADH; PA(16:0/20:4(5Z,8Z,11Z,14Z)); PG(16:0/20:4(5Z,8Z,11Z,14Z)); PGP(16:0/20:4(5Z,8Z,11Z,14Z)); Palmityl-CoA; Phosphate; Pyrophosphate; Water

Steps
1. NADH + Dihydroxyacetone phosphate + Hydrogen Ion => NAD + Glycerol 3-phosphate; enzyme: Glycerol-3-phosphate dehydrogenase [NAD(+)], cytoplasmic (Gpd1l)
2. Palmityl-CoA + Glycerol 3-phosphate => Coenzyme A + LPA(16:0/0:0); enzyme: Glycerol-3-phosphate acyltransferase 2, mitochondrial (Gpat2)
3. Arachidonyl-CoA + LPA(16:0/0:0) => Coenzyme A + PA(16:0/20:4(5Z,8Z,11Z,14Z)); enzyme: 1-acylglycerol-3-phosphate O-acyltransferase 1
4. Transport: PA(16:0/20:4(5Z,8Z,11Z,14Z)) [Mitochondrial Outer Membrane] => PA(16:0/20:4(5Z,8Z,11Z,14Z)) [Mitochondrial Inner Membrane]
5. Cytidine triphosphate + PA(16:0/20:4(5Z,8Z,11Z,14Z)) => CDP-DG(16:0/20:4(5Z,8Z,11Z,14Z)) + Pyrophosphate; enzyme: Phosphatidate cytidylyltransferase (Cds2); EC 2.7.7.41
6. CDP-DG(16:0/20:4(5Z,8Z,11Z,14Z)) + Glycerol 3-phosphate => Cytidine monophosphate + PGP(16:0/20:4(5Z,8Z,11Z,14Z)); enzyme: CDP-diacylglycerol--glycerol-3-phosphate 3-phosphatidyltransferase (Pgs1); EC 2.7.8.5
7. Water + PGP(16:0/20:4(5Z,8Z,11Z,14Z)) => PG(16:0/20:4(5Z,8Z,11Z,14Z)) + Phosphate; enzyme: Phosphatidylglycerophosphatase and protein-tyrosine phosphatase 1 (Ptpmt1)
8. CDP-DG(20:4(5Z,8Z,11Z,14Z)/22:5(7Z,10Z,13Z,16Z,19Z)) + PG(16:0/20:4(5Z,8Z,11Z,14Z)) => Cytidine monophosphate + CL(16:0/20:4(5Z,8Z,11Z,14Z)/20:4(5Z,8Z,11Z,14Z)/22:5(7Z,10Z,13Z,16Z,19Z)); enzyme: Cardiolipin synthase (CMP-forming) (Crls1)

Linked pathways
Glycolysis via Dihydroxyacetone phosphate